Pathway: Pinene, camphor and geraniol degradation - Mycobacterium tuberculosis CTRI-2
KEGG pathway mto00907
Organism: Mycobacterium tuberculosis CTRI-2 (Prokaryotes > Bacteria > Actinomycetota > Mycobacterium)
The steps and any description are KEGG's general ones. This genome's genes are matched to them by orthology.
Class: Metabolism > Metabolism of terpenoids and polyketides

[Reactions]
- 7-Methyl-3-oxo-6-octenoyl-CoA => 5-Methylhex-4-enoyl-CoA. 7-Methyl-3-oxo-6-octenoyl-CoA + CoA <=> 5-Methylhex-4-enoyl-CoA + Acetyl-CoA (R08091, EC 2.3.1.16). Catalysed by acetyl-CoA acyltransferase: ltp1 (MTCTRI2_2843).
- (2E)-5-Methylhexa-2,4-dienoyl-CoA => 3-Hydroxy-5-methylhex-4-enoyl-CoA. (2E)-5-Methylhexa-2,4-dienoyl-CoA + H2O <=> 3-Hydroxy-5-methylhex-4-enoyl-CoA (R08093, EC 4.2.1.17). Catalysed by enoyl-CoA hydratase: echA8 (MTCTRI2_1098), echA14 (MTCTRI2_2532), echA12 (MTCTRI2_1509), echA17 (MTCTRI2_3102); 3-hydroxyacyl-CoA dehydrogenase / enoyl-CoA hydratase / 3-hydroxybutyryl-CoA epimerase: fadB (MTCTRI2_0883).
- 3-Hydroxy-5-methylhex-4-enoyl-CoA => 5-Methyl-3-oxo-4-hexenoyl-CoA. 3-Hydroxy-5-methylhex-4-enoyl-CoA + NAD+ <=> 5-Methyl-3-oxo-4-hexenoyl-CoA + NADH + H+ (R08094, EC 1.1.1.35). Catalysed by 3-hydroxyacyl-CoA dehydrogenase / enoyl-CoA hydratase / 3-hydroxybutyryl-CoA epimerase: fadB.
- 5-Methyl-3-oxo-4-hexenoyl-CoA => 3-Methylcrotonyl-CoA. 5-Methyl-3-oxo-4-hexenoyl-CoA + CoA <=> 3-Methylcrotonyl-CoA + Acetyl-CoA (R08095, EC 2.3.1.16). Catalysed by acetyl-CoA acyltransferase: ltp1.
- cis-2-Methyl-5-isopropylhexa-2,5-dienoyl-CoA => 3-Hydroxy-2,6-dimethyl-5-methylene-heptanoyl-CoA. cis-2-Methyl-5-isopropylhexa-2,5-dienoyl-CoA + H2O <=> 3-Hydroxy-2,6-dimethyl-5-methylene-heptanoyl-CoA (R06411, EC 4.2.1.17). Catalysed by enoyl-CoA hydratase: echA8, echA14, echA12, echA17; 3-hydroxyacyl-CoA dehydrogenase / enoyl-CoA hydratase / 3-hydroxybutyryl-CoA epimerase: fadB.
- trans-2-Methyl-5-isopropylhexa-2,5-dienoyl-CoA => 3-Hydroxy-2,6-dimethyl-5-methylene-heptanoyl-CoA. trans-2-Methyl-5-isopropylhexa-2,5-dienoyl-CoA + H2O <=> 3-Hydroxy-2,6-dimethyl-5-methylene-heptanoyl-CoA (R06412, EC 4.2.1.17). Catalysed by enoyl-CoA hydratase: echA8, echA14, echA12, echA17; 3-hydroxyacyl-CoA dehydrogenase / enoyl-CoA hydratase / 3-hydroxybutyryl-CoA epimerase: fadB.
- Links (R)-(+)-Citronellal and Citronellate. (R)-(+)-Citronellal + NAD+ + H2O <=> Citronellate + NADH + H+ (R08087, EC 1.2.1.-). Catalysed by citronellol/citronellal dehydrogenase: MTCTRI2_3289.
- Links (S)-(-)-Citronellal and Citronellate. (S)-(-)-Citronellal + NAD+ + H2O <=> Citronellate + NADH + H+ (R08096, EC 1.2.1.-). Catalysed by citronellol/citronellal dehydrogenase: MTCTRI2_3289.
- Links beta-Citronellol and (R)-(+)-Citronellal. beta-Citronellol + NAD+ <=> (R)-(+)-Citronellal + NADH + H+ (R10125, EC 1.1.1.-). Catalysed by citronellol/citronellal dehydrogenase: MTCTRI2_3289.
- Links (-)-Citronellol and (S)-(-)-Citronellal. (-)-Citronellol + NAD+ <=> (S)-(-)-Citronellal + NADH + H+ (R10126, EC 1.1.1.-). Catalysed by citronellol/citronellal dehydrogenase: MTCTRI2_3289.
